De Novo Triacylglycerol Biosynthesis TG(a-25:0/12:0/a-17:0) (SMP0103364, PW104404)

Organism: Mus musculus
Category: Metabolic

Summary:
A triglyceride (TG, triacylglycerol, TAG, or triacylglyceride) is an ester derived from glycerol and three fatty acids. Triglycerides are the main constituents of body fat in humans and other animals, as well as vegetable fat. They are also present in the blood to enable the bidirectional transference of adipose fat and blood glucose from the liver, and are a major component of human skin oils (Wikipedia). De novo biosynthesis of triglycerides is also known as the phosphatidic acid pathway, and it is mainly associated with the liver and adipose tissue. All membrane-localized enzymes are coloured dark green in the image. First, dihydroxyacetone phosphate (or glycerone phosphate) from glycolysis is used by the cytosolic enzyme glycerol-3-phosphate dehydrogenase [NAD(+)] to synthesize sn-glycerol 3-phosphate. Second, the mitochondrial outer membrane enzyme glycerol-3-phosphate acyltransferase esterifies an acyl-group to the sn-1 position of sn-glycerol 3-phosphate to form 1-acyl-sn-glycerol 3-phosphate (lysophosphatidic acid or LPA). The next three steps are localized to the endoplasmic reticulum membrane. The enzyme 1-acyl-sn-glycerol-3-phosphate acyltransferase converts LPA into phosphatidic acid (1,2-diacyl-sn-glycerol 3-phosphate) by esterifying an acyl-group to the sn-2 position of the glycerol backbone. Next, magnesium-dependent phosphatidate phosphatase catalyzes the conversion of phosphatidic acid into diacylglycerol. Last, the enzyme diacylglycerol O-acyltransferase synthesizes triacylglycerol from diacylglycerol and a fatty acyl-CoA.

Reactions and transport:
1. NADH + Dihydroxyacetone phosphate + Hydrogen Ion => NAD + Glycerol 3-phosphate; catalysed by Glycerol-3-phosphate dehydrogenase [NAD(+)], cytoplasmic (Gpd1)
2. Anteisopentacosanoyl-CoA + Glycerol 3-phosphate => Coenzyme A + LPA(a-25:0/0:0); catalysed by Glycerol-3-phosphate acyltransferase 1, mitochondrial (Gpam)
3. Transport: LPA(a-25:0/0:0) [Mitochondrial Outer Membrane] => LPA(a-25:0/0:0) [Endoplasmic Reticulum Membrane]
4. LPA(a-25:0/0:0) + Lauroyl-CoA => Coenzyme A + PA(a-25:0/12:0); catalysed by 1-acyl-sn-glycerol-3-phosphate acyltransferase beta (Agpat2)
5. Water + PA(a-25:0/12:0) => Phosphate + DG(a-25:0/12:0/0:0); catalysed by Phosphatidate phosphatase LPIN1 (Lpin1)
6. Anteisoheptadecanoyl-CoA + DG(a-25:0/12:0/0:0) => Coenzyme A + TG(a-25:0/12:0/a-17:0); catalysed by Diacylglycerol O-acyltransferase 1 (Dgat1)

Linked pathways:
Glycolysis via Dihydroxyacetone phosphate

Proteins:
Diacylglycerol O-acyltransferase 1 (Dgat1, Q9Z2A7); Glycerol-3-phosphate acyltransferase 1, mitochondrial (Gpam, Q61586); Phosphatidate phosphatase LPIN1 (Lpin1, Q91ZP3); 1-acyl-sn-glycerol-3-phosphate acyltransferase beta (Agpat2, Q8K3K7); Glycerol-3-phosphate dehydrogenase [NAD(+)], cytoplasmic (Gpd1, P13707)

Metabolites:
Anteisoheptadecanoyl-CoA; Anteisopentacosanoyl-CoA; Coenzyme A; DG(a-25:0/12:0/0:0); Dihydroxyacetone phosphate; Glycerol 3-phosphate; Hydrogen Ion; LPA(a-25:0/0:0); Lauroyl-CoA; NAD; NADH; PA(a-25:0/12:0); Phosphate; TG(a-25:0/12:0/a-17:0); Water